Pantothenate and CoA biosynthesis in Fructilactobacillus fructivorans
Subsystem of Lactobacillus homohiochii strain DSM 20571 (Tjmoutinho/Lactobacillus), a genome-scale metabolic model of Fructilactobacillus fructivorans. It holds 10 reactions and 7 genes.
The model file names no subsystems; reactions are grouped by the subsystem or pathway that their identifiers have in BiGG, VMH, KEGG or MetaCyc, so a group may be only a fragment of its pathway.

- ATP + PAN ⇌ ADP + H+ + 4-phosphopantothenate in the cytosol. ATP:pantothenate 4'-phosphotransferase (EC 2.7.1.33), encoded by 33961_._3_._peg_._105 or 33961_._3_._peg_._105.
- CTP + L-Cysteine + 4-phosphopantothenate → PPi + CMP + 2 H+ + (R)-4'-Phosphopantothenoyl-L-cysteine in the cytosol. (R)-4'-Phosphopantothenate:L-cysteine ligase (EC 6.3.2.5), encoded by 33961_._3_._peg_._332.
- ATP + N-Pantothenoylcysteine ⇌ ADP + H+ + (R)-4'-Phosphopantothenoyl-L-cysteine in the cytosol. ATP:pantothenate 4'-phosphotransferase (EC 2.7.1.33), encoded by 33961_._3_._peg_._105.
- H+ + (R)-4'-Phosphopantothenoyl-L-cysteine → CO2 + Phosphopantetheine in the cytosol. N-[(R)-4'-Phosphopantothenoyl]-L-cysteine carboxy-lyase (EC 4.1.1.36), encoded by (33961_._3_._peg_._332 and 33961_._3_._peg_._332) or 33961_._3_._peg_._1115.
- ATP + Phosphopantetheine ⇌ PPi + Dephospho-CoA in the cytosol. ATP:pantetheine-4'-phosphate adenylyltransferase (EC 2.7.7.3), encoded by 33961_._3_._peg_._971.
- ATP + Dephospho-CoA → ADP + CoA + H+ in the cytosol. ATP:dephospho-CoA 3'-phosphotransferase (EC 2.7.1.24), encoded by 33961_._3_._peg_._279.
- ATP + Pantetheine ⇌ ADP + H+ + Phosphopantetheine in the cytosol. ATP:pantothenate 4'-phosphotransferase (EC 2.7.1.33, 2.7.1.34), encoded by 33961_._3_._peg_._105.
- ATP + L-Cysteine + 4-phosphopantothenate → PPi + AMP + 2 H+ + (R)-4'-Phosphopantothenoyl-L-cysteine in the cytosol. (R)-4'-Phosphopantothenate:L-cysteine ligase (EC 6.3.2.5, 6.3.2.51), encoded by 33961_._3_._peg_._332.
- NADP + Pantoate ⇌ NADPH + H+ + 2-Dehydropantoate in the cytosol. (R)-Pantoate:NADP+ 2-oxidoreductase (EC 1.1.1.169), encoded by (33961_._3_._peg_._1116 or 33961_._3_._peg_._1117) or (33961_._3_._peg_._1116 or 33961_._3_._peg_._1117).
- CoA + apo-ACP → Adenosine 3-5-bisphosphate + ACP in the cytosol. CoA:apo-[acyl-carrier-protein] pantetheinephosphotransferase (EC 2.7.8.-, 2.7.8.7), no gene assigned.

Genes: 33961_._3_._peg_._332, 33961_._3_._peg_._279, 33961_._3_._peg_._971, 33961_._3_._peg_._105, 33961_._3_._peg_._1116, 33961_._3_._peg_._1117, 33961_._3_._peg_._1115